Mismatch repair - Ornithobacterium rhinotracheale ORT-UMN 88
KEGG pathway ori03430
Organism: Ornithobacterium rhinotracheale ORT-UMN 88 (Prokaryotes > Bacteria > Bacteroidota > Ornithobacterium)
Projected from a reference pathway through KEGG orthologs, so not all of it need apply to this organism.
Class: Genetic Information Processing > Replication and repair

DNA mismatch repair (MMR) is a highly conserved biological pathway that plays a key role in maintaining genomic stability. MMR corrects DNA mismatches generated during DNA replication, thereby preventing mutations from becoming permanent in dividing cells. MMR also suppresses homologous recombination and was recently shown to play a role in DNA damage signaling. Defects in MMR are associated with genome-wide instability, predisposition to certain types of cancer including HNPCC, resistance to certain chemotherapeutic agents, and abnormalities in meiosis and sterility in mammalian systems. The Escherichia coli MMR pathway has been extensively studied and is well characterized. In E. coli, the mismatch-activated MutS-MutL-ATP complex licenses MutH to incise the nearest unmethylated GATC sequence. UvrD and an exonuclease generate a gap. This gap is filled by pol III and DNA ligase. The GATC sites are then methylated by Dam. Several human MMR proteins have been identified based on their homology to E. coli MMR proteins. These include human homologs of MutS and MutL. Although E. coli MutS and MutL proteins are homodimers, human MutS and MutL homologs are heterodimers. The role of hemimethylated dGATC sites as a signal for strand discrimination is not conserved from E. coli to human. Human MMR is presumed to be nick-directed in vivo, and is thought to discriminate daughter and template strands using a strand-specific nick.

## Genes
- Q785_07040: DNA mismatch repair protein MutS [K03555]
- Q785_11935: DNA mismatch repair protein MutS [K07456]
- Q785_08225: DNA mismatch repair protein MutL [K03572]
- Q785_11915: ATP-dependent DNA helicase [K03657; EC 5.6.2.4]
- Q785_06475: recombination protein RecJ [K07462; EC 3.1.-.-]
- Q785_09380: single-stranded DNA-binding protein [K03111]
- Q785_09915: single-stranded DNA-binding protein [K03111]
- Q785_03320: DNA polymerase III subunit alpha [K02337; EC 2.7.7.7]
- Q785_11130: DNA polymerase III subunit beta [K02338; EC 2.7.7.7]
- Q785_01765: DNA polymerase III subunit delta [K02340; EC 2.7.7.7]
- Q785_08715: DNA polymerase III subunit delta' [K02341; EC 2.7.7.7]
- Q785_05895: exonuclease [K02342; EC 2.7.7.7]
- Q785_09615: DNA polymerase III subunit epsilon [K02342; EC 2.7.7.7]
- Q785_09765: DNA ligase [K01972; EC 6.5.1.2]
- Q785_00780: DNA methyltransferase [K06223; EC 2.1.1.72]
